SRR9222262.asm1 (Gibbons-Lab/2021_microbiome_course_data): Reactions with no subsystem
Organism: an organism or community that the file does not name
45 reactions and 31 genes.

reaction | equation | compartment | EC | gene rule | PMID
Aryl alcohol dehydrogenase | NADH + Phenylacetaldehyde ⇌ NAD+ + Phenylethyl alcohol | cytosol | - | k141_59_163 | -
Phosphoadenylyl selenate reductase  thioredoxin | 3'-Phosphoadenylylselenate + Reduced thioredoxin → 2 H+ + Adenosine 3',5'-bisphosphate + Selenite + Oxidized thioredoxin | cytosol | - | k141_53_105 | -
Phosphomethylpyrimidine synthase | 5-amino-1-(5-phospho-D-ribosyl)imidazole + S-Adenosyl-L-methionine → 4-Amino-2-methyl-5-phosphomethylpyrimidine + Carbon monoxide + 5'-Deoxyadenosine + Formate + H+ + L-Methionine | cytosol | - | k141_74_287 | -
4-amino-5-hydroxymethyl-2-methylpyrimidine 5-phosphotransferase (ATP) | 4-Amino-2-methyl-5-phosphomethylpyrimidine + ATP → 2-Methyl-4-amino-5-hydroxymethylpyrimidine diphosphate + ADP + H+ | cytosol | - | - | -
Biomass reaction | 0.000223 10-Formyltetrahydrofolate + 0.513689 L-Alanine + 0.000223 S-Adenosyl-L-methionine + 0.295792 L-Arginine + 0.241055 L-Asparagine + 0.241055 L-Aspartate + 54.1248 ATP + 0.005205 Calcium + 0.005205 Chloride + 0.000576 CoA + 0.0001 Co2+ + 0.133508 CTP + 0.000709 Copper + 0.09158 L-Cysteine + 0.026166 DATP + 0.027017 DCTP + 0.027017 DGTP + 0.026166 DTTP + 0.000223 FAD + 0.006715 Fe2+ + 0.007808 Iron (Fe3+) + 0.26316 L-Glutamine + 0.26316 L-Glutamate + 0.612638 Glycine + 0.215096 GTP + 48.6015 H2O + 0.094738 L-Histidine + 0.290529 L-Isoleucine + 0.195193 Potassium + 0.450531 L-Leucine + 0.343161 L-Lysine + 0.153686 L-Methionine + 0.008675 Magnesium + 0.000223 5,10-Methylenetetrahydrofolate + 0.000691 Manganese + 0.0001 Menaquinol 8 + 0.001831 NAD+ + 0.000447 NADP+ + 0.185265 L-Phenylalanine + 0.221055 L-Proline + 0.000223 Pyridoxal 5'-phosphate + 0.000223 Riboflavin C17H20N4O6 + 0.215792 L-Serine + 0.004338 Sulfate + 0.000223 5,6,7,8-Tetrahydrofolate + 0.000223 Thiamine diphosphate + 0.253687 L-Threonine + 0.056843 L-Tryptophan + 0.137896 L-Tyrosine + 0.1 Undecaprenyl-diphospho-N-acetylmuramoyl-(N-acetylglucosamine)-L-ala-D-glu-meso-2,6-diaminopimeloyl-D-ala-D-ala + 0.144104 UTP + 0.423162 L-Valine + 0.000341 Zinc → 53.95 ADP + 53.95 H+ + 53.9457 Phosphate + 0.773903 Diphosphate | cytosol | - | - | -
Anthranilate synthase (NH3) | Chorismate + Ammonia → Anthranilate + H2O + Pyruvate | cytosol | - | k141_74_692 and k141_74_693 | -
Pyruvate acetaldehydetransferase (decarboxylating) | 2 H+ + Pyruvate + Thiamine diphosphate → 2-(alpha-Hydroxyethyl)thiamine diphosphate + CO2 | cytosol | - | k141_37_7 | -
2-aceto-2-hydroxybutanoate synthase | 2-(alpha-Hydroxyethyl)thiamine diphosphate + 2-Oxobutanoate → (S)-2-Aceto-2-hydroxybutanoate + H+ + Thiamine diphosphate | cytosol | - | k141_37_7 | -
Acetolactate synthase | 2-(alpha-Hydroxyethyl)thiamine diphosphate + Pyruvate → (S)-2-Acetolactate + H+ + Thiamine diphosphate | cytosol | - | k141_37_7 | -
L-alanine dehydrogenase | 2 H+ + NADH + Ammonia + Pyruvate → L-Alanine + H2O + NAD+ | cytosol | - | k141_30_63 | -
L-aspartate oxidase (deaminating; oxaloacetate) | L-Aspartate + H2O + O2 → Hydrogen peroxide + H+ + Ammonia + Oxaloacetate | cytosol | - | k141_67_92 | -
Catalase  periplasm | 2 Hydrogen peroxide → 2 H2O + O2 | periplasm | - | k141_28_44 | -
CTP synthase (NH3) | ATP + Ammonia + UTP → ADP + CTP + H+ + Phosphate | cytosol | - | k141_30_28 | -
FGFT | N2-Formyl-N1-(5-phospho-D-ribosyl)glycinamide + 2 H+ + 5,6,7,8-Tetrahydrofolate → N1-(5-Phospho-D-ribosyl)glycinamide + H2O + 5,10-Methenyltetrahydrofolate | cytosol | - | k141_25_86 or k141_74_43 | -
Flavodoxin reductase (NADPH) | Flavodoxin (oxidized) - obsolete + H+ + NADPH → Flavodoxin (reduced) - obsolete + NADP+ | cytosol | 1.19.1.1 | k141_74_601 | -
Fumarate reductase NADH | Fumarate + H+ + NADH → NAD+ + Succinate | cytosol | - | k141_24_57 | -
Aldose 1 epimerase | D-Galactose ⇌ Alpha D galactose | cytosol | - | - | -
Galactokinase | Alpha D galactose + ATP → ADP + Alpha-D-Galactose 1-phosphate + H+ | cytosol | - | k141_36_47 | -
Glutamine synthetase | ATP + L-Glutamate + Ammonia → ADP + L-Glutamine + Phosphate | cytosol | - | k141_21_223 or k141_21_26 | -
Glutamyl tRNA synthetase | ATP + L-Glutamate + TRNA (Glu) → AMP + L-Glutamyl-tRNA(Glu) + Diphosphate | cytosol | - | k141_77_157 | -
Glycine oxidoreductase (NADH) | Glyoxylate + 2 H+ + NADH + Ammonia → Glycine + H2O + NAD+ | cytosol | - | k141_30_63 | -
Carboxylic acid dissociation | H+ + Bicarbonate ⇌ Carbonic acid | cytosol | - | none (spontaneous) | -
Histidinol dehydrogenase | L-Histidinol + NAD+ → 2 H+ + L-Histidinal + NADH | cytosol | - | k141_74_394 | -
Histidinal dehydrogenase | H2O + L-Histidinal + NAD+ → H+ + L-Histidine + NADH | cytosol | - | k141_74_394 | -
2C-methyl-D-erythritol 2,4 cyclodiphosphate dehydratase (FRDX) | 2-C-methyl-D-erythritol 2,4-cyclodiphosphate + 2 Reduced ferredoxin + H+ → 2 Oxidized ferredoxin + 1-hydroxy-2-methyl-2-(E)-butenyl 4-diphosphate + H2O | cytosol | - | k141_24_94 | -
NADH peroxidase | Hydrogen peroxide + H+ + NADH → 2 H2O + NAD+ | cytosol | 1.11.1.1 | k141_30_6 or (k141_53_201 and k141_53_202) | -
NADH oxidase | H+ + NADH + O2 → Hydrogen peroxide + NAD+ | cytosol | 1.6.3.1, 1.6.3.3 | k141_30_6 | -
Naphthoate synthase a | H+ + O-Succinylbenzoyl-CoA → 1,4-Dihydroxy-2-naphthoyl-CoA + H2O | cytosol | - | k141_74_211 | -
Naphthoate synthase b | 1,4-Dihydroxy-2-naphthoyl-CoA + H2O → CoA + 1,4-Dihydroxy-2-naphthoate + H+ | cytosol | - | - | -
Pyrodoxine-5-phosphate synthase a | NAD+ + O-Phospho-4-hydroxy-L-threonine → 2-Amino-3-oxo-4-phosphonooxybutyrate + H+ + NADH | cytosol | - | k141_14_51 | -
Pyrodoxine-5-phosphate synthase b | 2-Amino-3-oxo-4-phosphonooxybutyrate + H+ → 3-Amino-2-oxopropyl phosphate + CO2 | cytosol | - | - | -
Pyrodoxine-5-phosphate synthase c | 3-Amino-2-oxopropyl phosphate + 1-deoxy-D-xylulose 5-phosphate ⇌ 2 H2O + H+ + Pyridoxine 5'-phosphate + Phosphate | cytosol | - | k141_59_127 | -
Prenyl transferase | Farnesyl diphosphate + 4 Isopentenyl diphosphate → All-trans-Heptaprenyl diphosphate + 4 Diphosphate | cytosol | - | k141_67_40 | -
L-threonine deaminase | L-Threonine → 2-Oxobutanoate + H+ + Ammonia | cytosol | - | k141_68_135 | -
Tryptophan synthase | C'-(3-Indolyl)-glycerol 3-phosphate → Glyceraldehyde 3-phosphate + Indole | cytosol | - | k141_74_691 and k141_74_697 | -
Tryptophan synthase | Indole + L-Serine ⇌ H2O + L-Tryptophan | cytosol | - | k141_74_691 and k141_74_697 | -
Aromatic amino acid aminotransferase phenylalanine | Indolepyruvate + L-Phenylalanine ⇌ Phenylpyruvate + L-Tryptophan | cytosol | - | k141_53_97 | -
Aromatic amino acid aminotransferase phenylalanine | 4-Methyl-2-oxopentanoate + L-Phenylalanine ⇌ L-Leucine + Phenylpyruvate | cytosol | - | k141_53_97 | -
Aromatic amino acid aminotransferase tryptophan | 4-Methyl-2-oxopentanoate + L-Tryptophan ⇌ Indolepyruvate + L-Leucine | cytosol | - | k141_53_97 | -
Aromatic amino acid aminotransferase tryptophan | (S)-3-Methyl-2-oxopentanoate + L-Tryptophan ⇌ L-Isoleucine + Indolepyruvate | cytosol | - | k141_53_97 | -
Aromatic amino acid aminotransferase phenylalanine | (S)-3-Methyl-2-oxopentanoate + L-Phenylalanine ⇌ L-Isoleucine + Phenylpyruvate | cytosol | - | k141_53_97 | -
Aromatic amino acid aminotransferase tyrosine | (S)-3-Methyl-2-oxopentanoate + L-Tyrosine ⇌ 3-(4-Hydroxyphenyl)pyruvate + L-Isoleucine | cytosol | - | k141_53_97 | -
Aromatic amino acid aminotransferase tyrosine | 4-Methyl-2-oxopentanoate + L-Tyrosine ⇌ 3-(4-Hydroxyphenyl)pyruvate + L-Leucine | cytosol | - | k141_53_97 | -
Aromatic amino acid aminotransferase tyrosine | Phenylpyruvate + L-Tyrosine ⇌ 3-(4-Hydroxyphenyl)pyruvate + L-Phenylalanine | cytosol | - | k141_53_97 | -
Aromatic amino acid aminotransferase tyrosine | Indolepyruvate + L-Tyrosine ⇌ 3-(4-Hydroxyphenyl)pyruvate + L-Tryptophan | cytosol | - | k141_53_97 | -

Genes: k141_59_163, k141_37_7, k141_53_105, k141_74_287, k141_30_63, k141_74_692, k141_74_693, k141_67_92, k141_28_44, k141_30_28, k141_25_86, k141_74_43, k141_74_601, k141_24_57, k141_36_47, k141_21_223, k141_21_26, k141_77_157, k141_74_394, k141_24_94, k141_30_6, k141_53_201, k141_53_202, k141_74_211, k141_14_51, k141_59_127, k141_67_40, k141_68_135, k141_74_691, k141_74_697, k141_53_97